AGORA2 Bacillus cereus BAG6X1 2: Tetrahydrobiopterin metabolism
Organism: Bacillus cereus BAG6X1 2
5 reactions and 7 genes.

reaction | equation | compartment | EC | gene rule | PMID
GTPCI: GTP Cyclohydrolase I | GTP + H2O → 7,8-dihydroneopterin 3-triphosphate(4-) + Formate + H+ | cytosol | 3.5.4.16 | 1053195.3.1312_1.peg | -
PTHPS: 6-Pyruvoyltetrahydropterin Synthase | 7,8-dihydroneopterin 3-triphosphate(4-) → 6-pyruvoyl-5,6,7,8-tetrahydropterin + triphosphate(5-) | cytosol | 4.2.3.12 | WP_002064383.1 | -
THBPT4ACAMDASE: Tetrahydrobiopterin-4A-Carbinolamine Dehydratase | 4a-hydroxytetrahydrobiopterin → 6,7-dihydrobiopterin + H2O | cytosol | - | WP_002122649.1 or IEQ_RS18730 | -
DHPR: 6, 7-Dihydropteridine Reductase | 6,7-dihydrobiopterin + H+ + NADH → NAD+ + 5,6,7,8-tetrahydrobiopterin | cytosol | 1.5.1.34 | WP_002119786.1 or WP_002121913.1 or IEQ_RS12890 | -
r0398: NADPH:6, 7-Dihydropteridine Oxidoreductase Ec:1.5.1.34 | 6,7-dihydrobiopterin + H+ + NADPH → NADP+ + 5,6,7,8-tetrahydrobiopterin | cytosol | - | IEQ_RS12890 or WP_002121913.1 or WP_002119786.1 | -